Butanoate metabolism in an organism or community that the file does not name
Subsystem of SRR9220383.asm1 (Gibbons-Lab/2021_microbiome_course_data), a genome-scale metabolic model of an organism or community that the file does not name. It holds 11 reactions and 11 genes.
The model file names no subsystems; reactions are grouped by the subsystem or pathway that their identifiers have in BiGG, VMH, KEGG or MetaCyc, so a group may be only a fragment of its pathway.

- Acetaldehyde + Acetyl-CoA + H+ + NADH <=> S-acetoin + CoA + NAD+ in the cytosol. AAAN, encoded by k141_10_57.
- Butanol + NADP+ => Butanal + H+ + NADPH in the cytosol. Alcohol dehydrogenase (butanol) NADP depnedent (EC 1.1.1.-, 1.1.1.1, 1.1.1.188, 1.1.1.2, 1.1.1.21), encoded by k141_15_158.
- Butanal + H+ + NADH <=> 1-Butanol + NAD+ in the cytosol. Butanol synthase (EC 1.1.1.-), encoded by k141_10_11 or k141_10_94 or k141_12_356 or k141_15_158.
- Butanal + H+ + NADPH => 1-Butanol + NADP+ in the cytosol. Butanol synthase (NADPH) (EC 1.1.1.-, 1.1.1.1, 1.1.1.188, 1.1.1.2, 1.1.1.21), encoded by k141_15_158 or k141_15_247.
- (R)-3-Hydroxybutanoate + NAD+ <=> Acetoacetate + H+ + NADH in the cytosol. 3-HYDROXYBUTYRATE-DEHYDROGENASE-RXN (EC 1.1.1.30), encoded by k141_12_217 or k141_12_363.
- Butanoyl-CoA + H+ + NADPH => Butanal + CoA + NADP+ in the cytosol. BNOCA, encoded by k141_15_158.
- Butanoyl-CoA + H+ + NADH => Butanal + CoA + NAD+ in the cytosol. Butyryl-coA reductase (NADH) (EC 1.2.1.10, 1.2.1.57, 1.2.1.87), encoded by k141_15_158.
- R R 2 3 Butanediol + NAD+ <=> R Acetoin + H+ + NADH in the cytosol. R R  butanediol dehydrogenase (EC 1.1.1.4), encoded by k141_15_156.
- ATP + Butyrate (n-C4:0) <=> ADP + Butanoyl phosphate in the cytosol. Butyrate kinase (EC 2.7.2.7), no gene assigned.
- Butanoyl-CoA + Phosphate <=> Butanoyl phosphate + CoA in the cytosol. Phosphate butyryltransferase (EC 2.3.1.19), encoded by k141_12_282.
- CO2 + H2O <=> H+ + Bicarbonate in the cytosol. HCO3 equilibration reaction (EC 4.2.1.1), encoded by k141_21_156 (can also be spontaneous).